Glycine, serine and threonine metabolism in Methylobacterium radiotolerans JCM 2831
Subsystem of KBase model GCF_000019725.1, a genome-scale metabolic model of Methylobacterium radiotolerans JCM 2831. It holds 27 reactions and 44 genes.
The model file names no subsystems; reactions are grouped by the subsystem or pathway that their identifiers have in BiGG, VMH, KEGG or MetaCyc, so a group may be only a fragment of its pathway.

reaction | equation | compartment | EC | gene rule | PMID
rxn06493_c0: dihydrolipoylprotein:NAD+ oxidoreductase | NAD + Dihydrolipolprotein <=> NADH + H+ + Lipoylprotein | cytosol | 1.8.1.4 | MRAD2831_RS50455 and MRAD2831_RS57025 | -
rxn00337_c0: ATP:L-aspartate 4-phosphotransferase | ATP + L-Aspartate <=> ADP + 4-Phospho-L-aspartate | cytosol | 2.7.2.4 | MRAD2831_RS32690 | -
rxn01643_c0: L-Aspartate-4-semialdehyde:NADP+ oxidoreductase (phosphorylating) | NADPH + H+ + 4-Phospho-L-aspartate => NADP + Phosphate + L-Aspartate4-semialdehyde | cytosol | 1.2.1.11 | MRAD2831_RS32625 | -
rxn01301_c0: L-Homoserine:NAD+ oxidoreductase | NAD + L-Homoserine <=> NADH + H+ + L-Aspartate4-semialdehyde | cytosol | 1.1.1.3 | MRAD2831_RS46460 and MRAD2831_RS56085 | -
rxn01302_c0: L-Homoserine:NADP+ oxidoreductase | NADP + L-Homoserine <=> NADPH + H+ + L-Aspartate4-semialdehyde | cytosol | 1.1.1.3 | MRAD2831_RS46460 and MRAD2831_RS56085 | -
rxn01102_c0: ATP:(R)-glycerate 3-phosphotransferase | ATP + Glycerate <=> ADP + H+ + 3-Phosphoglycerate | cytosol | 2.7.1.31 | MRAD2831_RS32645 | -
rxn01101_c0: 3-Phospho-D-glycerate:NAD+ 2-oxidoreductase | NAD + 3-Phosphoglycerate <=> NADH + H+ + 3-Phosphonooxypyruvate | cytosol | 1.1.1.95 | MRAD2831_RS48870 and MRAD2831_RS47975 and MRAD2831_RS59145 and MRAD2831_RS39250 and MRAD2831_RS61485 and MRAD2831_RS35805 and MRAD2831_RS53795 and serA and serA and MRAD2831_RS46305 and MRAD2831_RS52860 and MRAD2831_RS47920 | -
rxn02914_c0: 3-Phosphoserine:2-oxoglutarate aminotransferase | 2-Oxoglutarate + phosphoserine <=> L-Glutamate + 3-Phosphonooxypyruvate | cytosol | 2.6.1.52 | MRAD2831_RS49970 | -
rxn00433_c0: Sarcosine:oxygen oxidoreductase (demethylating) | H2O + O2 + Sarcosine => H2O2 + Glycine + Formaldehyde | cytosol | 1.5.3.1 | MRAD2831_RS44330 and MRAD2831_RS44340 | -
rxn00692_c0: 5,10-Methylenetetrahydrofolate:glycine hydroxymethyltransferase | H2O + Glycine + 5-10-Methylenetetrahydrofolate <=> L-Serine + Tetrahydrofolate | cytosol | 2.1.2.1 | glyA | -
rxn00165_c0: L-serine ammonia-lyase | L-Serine => NH3 + Pyruvate | cytosol | 4.2.1.13, 4.3.1.17, 4.3.1.19 | MRAD2831_RS44320 | -
rxn01964_c0: L-serine hydro-lyase [adding 1-C-(indol-3-yl)glycerol 3-phosphate; L-tryptophan and glyceraldehyde-3-phosphate-forming] | L-Serine + Indoleglycerol phosphate => H2O + L-Tryptophan + Glyceraldehyde3-phosphate | cytosol | 4.2.1.20 | trpA and trpB | -
rxn00269_c0: glycine:oxygen oxidoreductase (deaminating) | H2O + O2 + Glycine => NH3 + H2O2 + Glyoxalate | cytosol | 1.4.3.19, 1.4.3.2, 1.4.3.3 | thiO | -
rxn00599_c0: Succinyl-CoA:glycine C-succinyl-transferase(decarboxylating) | Glycine + H+ + Succinyl-CoA => CoA + CO2 + 5-Aminolevulinate | cytosol | 2.3.1.37 | hemA and hemA | -
rxn00541_c0: L-threonine acetaldehyde-lyase (glycine-forming) | L-Threonine <=> Glycine + Acetaldehyde | cytosol | 4.1.2.5 | MRAD2831_RS59340 and MRAD2831_RS32060 | -
rxn01013_c0: D-Glycerate:NADP+ 2-oxidoreductase | NADP + Glycerate <=> NADPH + H+ + Hydroxypyruvate | cytosol | 1.1.1.79, 1.1.1.81 | MRAD2831_RS45320 | -
rxn01011_c0: D-Glycerate:NAD+ 2-oxidoreductase | NAD + Glycerate <=> NADH + H+ + Hydroxypyruvate | cytosol | 1.1.1.26, 1.1.1.29, 1.1.1.81 | MRAD2831_RS45320 | -
rxn01300_c0: ATP:L-homoserine O-phosphotransferase | ATP + L-Homoserine <=> ADP + H+ + O-Phospho-L-homoserine | cytosol | 2.7.1.39 | MRAD2831_RS53340 | -
rxn01069_c0: O-phospho-L-homoserine phosphate-lyase (adding water;L-threonine-forming) | H2O + O-Phospho-L-homoserine => Phosphate + L-Threonine | cytosol | 4.2.3.1, 4.2.99.2 | thrC and MRAD2831_RS39620 | -
rxn00737_c0: L-threonine ammonia-lyase (2-oxobutanoate-forming) | L-Threonine => NH3 + 2-Oxobutyrate | cytosol | 4.3.1.19 | ilvA | -
rxn01068_c0: L-Threonine:NAD+ oxidoreductase | NAD + L-Threonine <=> NADH + H+ + L-2-Amino-acetoacetate | cytosol | 1.1.1.103 | MRAD2831_RS33675 | -
rxn00420_c0: O-phospho-L-serine phosphohydrolase | H2O + phosphoserine => Phosphate + L-Serine | cytosol | 3.1.3.3 | MRAD2831_RS57845 or serB | -
rxn00742_c0: L-cystathionine cysteine-lyase (deaminating; 2-oxobutanoate-forming) | H2O + Cystathionine => NH3 + L-Cysteine + 2-Oxobutyrate | cytosol | 4.4.1.1 | MRAD2831_RS57195 | -
rxn00166_c0: D-serine ammonia-lyase | D-Serine => NH3 + Pyruvate | cytosol | 4.3.1.18 | MRAD2831_RS33165 and bhcB | -
rxn10770_c0: choline dehydrogenase | NAD + Choline <=> NADH + H+ + Betaine aldehyde | cytosol | 1.1.1.1 | MRAD2831_RS55410 and MRAD2831_RS33645 and MRAD2831_RS33600 | -
rxn01867_c0: p-cumic alcohol:NAD+ oxidoreductase | H2O + NAD + Betaine aldehyde => NADH + 2 H+ + BET | cytosol | 1.2.1.8 | MRAD2831_RS55520 | -
rxn01868_c0: p-Cumic alcohol:NADP+ oxidoreductase | H2O + NADP + Betaine aldehyde => NADPH + 2 H+ + BET | cytosol | 1.2.1.8 | MRAD2831_RS55520 | -

Genes: MRAD2831_RS55520, MRAD2831_RS44320, MRAD2831_RS50455, MRAD2831_RS57025, MRAD2831_RS32690, MRAD2831_RS32645, glyA, thiO, MRAD2831_RS44330, MRAD2831_RS44340, MRAD2831_RS46460, MRAD2831_RS56085, MRAD2831_RS32625, ilvA, MRAD2831_RS45320, MRAD2831_RS53340, MRAD2831_RS57845, serB, thrC, MRAD2831_RS39620, hemA, MRAD2831_RS48870, MRAD2831_RS47975, MRAD2831_RS59145, MRAD2831_RS39250, MRAD2831_RS61485, MRAD2831_RS35805, MRAD2831_RS53795, serA, MRAD2831_RS46305, MRAD2831_RS52860, MRAD2831_RS47920, MRAD2831_RS33675, MRAD2831_RS57195, MRAD2831_RS33165, bhcB, MRAD2831_RS59340, MRAD2831_RS32060, MRAD2831_RS55410, MRAD2831_RS33645, MRAD2831_RS33600, trpA, trpB, MRAD2831_RS49970